Cardiolipin Biosynthesis CL(15:0/18:0/i-20:0/i-24:0) (SMP0662405)

Organism: Rattus norvegicus
Category: Metabolite Pathway / Metabolic
Propagated by homology from SMP0221889

Summary:
Cardiolipin (CL) is an important component of the inner mitochondrial membrane where it constitutes about 20% of the total lipid composition. It is essential for the optimal function of numerous enzymes that are involved in mitochondrial energy metabolism (Wikipedia). Cardiolipin biosynthesis occurs mainly in the mitochondria, but there also exists an alternative synthesis route for CDP-diacylglycerol that takes place in the endoplasmic reticulum. This second route may supplement this pathway. All membrane-localized enzymes are coloured dark green in the image. First, dihydroxyacetone phosphate (or glycerone phosphate) from glycolysis is used by the cytosolic enzyme glycerol-3-phosphate dehydrogenase [NAD(+)] to synthesize sn-glycerol 3-phosphate. Second, the mitochondrial outer membrane enzyme glycerol-3-phosphate acyltransferase esterifies an acyl-group to the sn-1 position of sn-glycerol 3-phosphate to form 1-acyl-sn-glycerol 3-phosphate (lysophosphatidic acid or LPA). Third, the enzyme 1-acyl-sn-glycerol-3-phosphate acyltransferase converts LPA into phosphatidic acid (PA or 1,2-diacyl-sn-glycerol 3-phosphate) by esterifying an acyl-group to the sn-2 position of the glycerol backbone. PA is then transferred to the inner mitochondrial membrane to continue cardiolipin synthesis. Fourth, magnesium-dependent phosphatidate cytidylyltransferase catalyzes the conversion of PA into CDP-diacylglycerol. Fifth, CDP-diacylglycerol--glycerol-3-phosphate 3-phosphatidyltransferase synthesizes phosphatidylglycerophosphate (PGP). Sixth, phosphatidylglycerophosphatase and protein-tyrosine phosphatase dephosphorylates PGP to form phosphatidylglycerol (PG). Last, cardiolipin synthase catalyzes the synthesis of cardiolipin by transferring a phosphatidyl group from a second CDP-diacylglycerol to PG. It requires a divalent metal cation cofactor.

References:
PMID 15057822, PMID 22673903, PMID 15489334, PMID 15632090